Secondary transporters in an organism or community that the file does not name
Subsystem of SRR9220104.asm1 (Gibbons-Lab/2021_microbiome_course_data), a genome-scale metabolic model of an organism or community that the file does not name. It holds 8 reactions and 10 genes.
The model file names no subsystems; reactions are grouped by the subsystem or pathway that their identifiers have in BiGG, VMH, KEGG or MetaCyc, so a group may be only a fragment of its pathway.

- Calcium [cytosol] + Sodium [extracellular space] ⇌ Calcium [extracellular space] + Sodium [cytosol]. CAt6, encoded by k141_605_305. Rhea 29255, 29256; MetaNetX MNXR96460.
- 2-Dehydro-3-deoxy-D-gluconate [extracellular space] + H+ [extracellular space] → 2-Dehydro-3-deoxy-D-gluconate [cytosol] + H+ [cytosol]. 2-dehydro-3-deoxy-D-gluconate transport via proton symport, reversible, encoded by k141_710_59. Rhea 29943, 29944; MetaNetX MNXR138207.
- Beta D-Galactose [extracellular space] + H+ [extracellular space] → Beta D-Galactose [cytosol] + H+ [cytosol]. GALt2_3, no gene assigned.
- H+ [extracellular space] + Sodium [extracellular space] → H+ [cytosol] + Sodium [cytosol]. NAt6, encoded by k141_441_26 or k141_605_368.
- H+ [extracellular space] + D-Sorbitol [extracellular space] → H+ [cytosol] + D-Sorbitol [cytosol]. D sorbitol transport in via proton symport, encoded by k141_374_101. MetaNetX MNXR104291.
- Uracil [extracellular space] + Xanthine [extracellular space] → Uracil [cytosol] + Xanthine [cytosol]. XANt3, encoded by k141_374_158.
- L-Aspartate [extracellular space] + Sodium [extracellular space] → L-Aspartate [cytosol] + Sodium [cytosol]. Major Facilitator(MFS) TCDB:2.A.18.6.3, encoded by k141_374_97 or k141_442_24 or k141_751_223. MetaNetX MNXR96086.
- Sodium [extracellular space] + Phosphate [extracellular space] → Sodium [cytosol] + Phosphate [cytosol]. Major Facilitator(MFS) TCDB:2.A.1.14.6, encoded by k141_751_314. MetaNetX MNXR102849.